One subsystem of Synechocystis sp. PCC 6803 (matthiaskoenig/cy3sbml), a genome-scale metabolic model of Synechocystis sp. PCC 6803: 6 reactions and 5 genes.

- 5-amino-1-(5-phospho-D-ribosyl)imidazole + 2 H+ → 4-Amino-5-hydroxymethyl-2-methylpyrimidine + Glycolaldehyde + Phosphate in the cytosol. 4 amino 5 hydroxymethyl 2 methylpyrimidine synthetase, encoded by thiC. MetaNetX MNXR95632.
- ATP + L-Cysteine + 1-deoxy-D-xylulose 5-phosphate + L-Tyrosine → 4-Hydroxy-benzyl alcohol + 4-Methyl-5-(2-phosphoethyl)-thiazole + L-Alanine + AMP + CO2 + H2O + H+ + Diphosphate in the cytosol. Thiazole phosphate synthesis, encoded by thiG or ycf40. MetaNetX MNXR104858.
- 2-Methyl-4-amino-5-hydroxymethylpyrimidine diphosphate + 4-Methyl-5-(2-phosphoethyl)-thiazole + H+ → Diphosphate + Thiamin monophosphate in the cytosol. Thiamine-phosphate diphosphorylase (EC 2.5.1.3), encoded by thiE. Rhea 22328, 22329; KEGG R03223; MetaNetX MNXR104908.
- ATP + Thiamin monophosphate ⇌ ADP + Thiamine diphosphate in the cytosol. Thiamine-phosphate kinase (EC 2.7.4.16), encoded by slr1787. Rhea 15913, 15914; KEGG R00617; MetaNetX MNXR104907.
- L-Cysteine + 1-deoxy-D-xylulose + Oxidized ferredoxin + L-Tyrosine → 4-Hydroxy-benzyl alcohol + 4-Methyl-5-(2-hydroxyethyl)-thiazole + CO2 + Reduced ferredoxin + H2O + H+ + Ammonium + Pyruvate in the cytosol. Thiazole synthesis from xylulose, encoded by thiG or ycf40. MetaNetX MNXR104863.
- ATP + Thiamin → ADP + H+ + Thiamin monophosphate in the cytosol. Thiamine kinase (EC 2.7.1.89), no gene assigned. Rhea 12012, 12013; KEGG R02134; MetaNetX MNXR104898.

Subsystem: Thiamine metabolism